SRR9274824.asm1 (Gibbons-Lab/2021_microbiome_course_data): Murein Recycling
Organism: an organism or community that the file does not name
13 reactions and 8 genes.
The model file names no subsystems; reactions are grouped by the subsystem or pathway that their identifiers have in BiGG, VMH, KEGG or MetaCyc, so a group may be only a fragment of its pathway.

1. N-acetylglucosamine kinase, EC 2.7.1.59
   N-Acetyl-D-glucosamine + ATP -> N-Acetyl-D-glucosamine 6-phosphate + ADP + H+  (cytosol)

2. D-alanine-D-alanine dipeptidase, EC 3.4.13.22
   D-Alanyl-D-alanine + H2O -> 2 D-Alanine  (cytosol)
   Genes: k141_53_5

3. L-alanyl-gamma-L-glutamate peptidase, EC 3.4.13.18
   L-alanine-L-glutamate + H2O -> L-Alanine + L-Glutamate  (cytosol)

4. Murein D,D-endopeptidase (murein3px4p) (periplasm)
   H2O + Two disacharide linked murein units, tripeptide crosslinked tetrapeptide (A2pm->D-ala) (middle of chain) -> Two linked disacharide tetrapeptide and tripeptide murein units (uncrosslinked, middle of chain)  (periplasm)

5. Murein lytic transglycosylase (murein4p3p) (periplasm)
   Two linked disacharide tetrapeptide and tripeptide murein units (uncrosslinked, middle of chain) -> N-Acetyl-D-glucosamine(anhydrous)N-Acetylmuramyl-tripeptide + N-Acetyl-D-glucosamine(anhydrous)N-Acetylmuramyl-tetrapeptide  (periplasm)

6. N-Acetyl-D-glucosamine(anhydrous)N-Acetylmuramyl-tripeptide amidase (periplasm)
   N-Acetyl-D-glucosamine(anhydrous)N-Acetylmuramyl-tripeptide + H2O -> L-alanine-D-glutamate-meso-2,6-diaminoheptanedioate + N-Acetyl-D-glucosamine(anhydrous)N-Acetylmuramic acid  (periplasm)

7. Tripeptide (LalaDgluMdap) transport via ABC system (periplasm)
   L-alanine-D-glutamate-meso-2,6-diaminoheptanedioate [periplasm] + ATP [cytosol] + H2O [cytosol] -> L-alanine-D-glutamate-meso-2,6-diaminoheptanedioate [cytosol] + ADP [cytosol] + H+ [cytosol] + Phosphate [cytosol]
   Genes: k141_59_153 or (k141_12_5 and k141_41_50 and k141_41_53) or (k141_12_5 and k141_41_50 and k141_59_153) or (k141_12_5 and k141_59_115 and k141_59_153) or (k141_41_49 and k141_41_50 and k141_59_153)

8. UDP-N-acetylmuramate:L-alanyl-gamma-D-glutamyl-meso-diaminopimelate ligase
   L-alanine-D-glutamate-meso-2,6-diaminoheptanedioate + ATP + UDP-N-acetylmuramate -> ADP + H+ + Phosphate + UDP-N-acetylmuramoyl-L-alanyl-D-gamma-glutamyl-meso-2,6-diaminopimelate  (cytosol)
   Genes: k141_48_12

9. N-Acetyl-D-glucosamine(anhydrous)N-Acetylmuramyl-tetrapeptide amidase (periplasm)
   N-Acetyl-D-glucosamine(anhydrous)N-Acetylmuramyl-tetrapeptide + H2O -> L-alanine-D-glutamate-meso-2,6-diaminoheptanedioate-D-alanine + N-Acetyl-D-glucosamine(anhydrous)N-Acetylmuramic acid  (periplasm)

10. Tetrapeptide (LalaDgluMdapDala) transport via ABC system (periplasm)
   L-alanine-D-glutamate-meso-2,6-diaminoheptanedioate-D-alanine [periplasm] + ATP [cytosol] + H2O [cytosol] -> L-alanine-D-glutamate-meso-2,6-diaminoheptanedioate-D-alanine [cytosol] + ADP [cytosol] + H+ [cytosol] + Phosphate [cytosol]
   Genes: k141_59_153 or (k141_41_50 and k141_59_153) or (k141_41_49 and k141_41_50 and k141_41_53) or (k141_41_49 and k141_41_50 and k141_59_153) or (k141_41_49 and k141_59_115 and k141_59_153)

11. UDP-N-acetylmuramate:L-alanyl-gamma-D-glutamyl-meso-diaminopimelate-D-alanine ligase
   L-alanine-D-glutamate-meso-2,6-diaminoheptanedioate-D-alanine + ATP + UDP-N-acetylmuramate -> ADP + H+ + Phosphate + UDP-N-acetylmuramoyl-L-alanyl-D-gamma-glutamyl-meso-2,6-diaminopimelate-D-alanine  (cytosol)
   Genes: k141_48_12

12. UDP-N-acetylmuramoyl-L-alanyl-D-gamma-glutamyl-meso-2,6-diaminopimelate-D-alanine L,D-carboxypeptidase
   H2O + UDP-N-acetylmuramoyl-L-alanyl-D-gamma-glutamyl-meso-2,6-diaminopimelate-D-alanine -> D-Alanine + UDP-N-acetylmuramoyl-L-alanyl-D-gamma-glutamyl-meso-2,6-diaminopimelate  (cytosol)

13. Murein L,D-endopeptidase (murein5px3p) (periplasm)
   H2O + Two disacharide linked murein units, pentapeptide corsslinked tripeptide (A2pm->A2pm) (middle of chain) -> Two linked disacharide pentapeptide and tripeptide murein units (uncrosslinked, middle of chain)  (periplasm)

Genes: k141_59_153, k141_12_5, k141_41_50, k141_41_53, k141_59_115, k141_41_49, k141_53_5, k141_48_12